Sulfur metabolism in Saccharomyces cerevisiae S288C
Subsystem of Model Exported from COBRA Toolbox (hongzhonglu/yeast_GEM_multi_omics_analysis), a genome-scale metabolic model of Saccharomyces cerevisiae S288C. It holds 11 reactions and 9 genes.

1. hypotaurine:NAD+ oxidoreductase (r_4354)
   H2O + NAD + hypotaurine → H+ + NADH + taurine  (cytoplasm)

2. FMNH2-dependent alkanesulfonate monooxygenase (r_4432)
   FMNH2 + oxygen + 2-hydroxyethane-1-sulfonate → FMN + glycolaldehyde + 2 H+ + H2O + sulphite  (cytoplasm)

3. sulfite reductase (NADPH2) (r_1027)
   4 H+ + 3 NADPH + sulphite → 3 H2O + hydrogen sulfide + 3 NADP(+)  (cytoplasm)
   Genes: MET10 and MET5
   Note: model.S(601,786) curated (PR #222)

4. Hydrogen sulfide oxidation (r_4481)
   hydrogen sulfide + 2 oxygen → H+ + sulphate  (cytoplasm)
   Note: added after the Biolog update (PR #149); general sulfur metabolism_S Source

5. sulfate adenylyltransferase (ADP) (r_1026)
   ADP + H+ + sulphate → 5'-adenylyl sulfate + phosphate  (cytoplasm)
   Genes: APA1

6. adenylyl-sulfate kinase (r_0154)
   5'-adenylyl sulfate + ATP → 3'-phospho-5'-adenylyl sulfate + ADP + H+  (cytoplasm)
   Genes: MET14

7. phosphoadenylyl-sulfate reductase (thioredoxin) (r_0883)
   3'-phospho-5'-adenylyl sulfate + TRX1 → adenosine 3',5'-bismonophosphate + H+ + sulphite + TRX1 disulphide  (cytoplasm)
   Genes: (TRX2 and MET16) or (TRX1 and MET16)
   Note: model.S(601,680) curated (PR #222)

8. 3',5'-bisphosphate nucleotidase (r_0032)
   adenosine 3',5'-bismonophosphate + H2O → AMP + phosphate  (cytoplasm)
   Genes: MET22

9. 3-mercaptopyruvate sulfurtransferase (r_4703)
   TRX1 + 3-mercaptopyruvate ⇌ hydrogen sulfide + pyruvate + TRX1 disulphide  (cytoplasm)
   Genes: TUM1
   Note: Sulfur volatiles curation (PR #296)

10. trithionate thiosulfohydrolase (r_4707)
   H2O + trithionate ⇌ sulphate + thiosulfate  (cytoplasm)
   Note: Sulfur volatiles curation (PR #296)

11. L-cysteine:2-oxoglutarate aminotransferase (r_4702)
   2-oxoglutarate + L-cysteine ⇌ L-glutamate + 3-mercaptopyruvate  (cytoplasm)
   Note: Sulfur volatiles curation (PR #296)

Genes: MET22, MET14, TRX2, MET16, TRX1, APA1, MET10, MET5, TUM1